One subsystem of AGORA 1.03 Corynebacterium kroppenstedtii DSM 44385, a genome-scale metabolic model of Corynebacterium kroppenstedtii DSM 44385: 34 reactions and 35 genes.

1. 6-phospho-beta-glucosidase, EC 3.2.1.86
   H2O + Salicin 6-phosphate -> 2-(Hydroxymethyl)phenol + D-Glucose 6-phosphate  (cytosol)
   Genes: g.2752.peg.3

2. alpha-D-Glucose 6-phosphate ketol-isomerase, EC 5.1.3.15, 5.3.1.9
   D-Glucose 6-phosphate <-> beta-D-glucose 6-phosphate  (cytosol)
   Genes: g.2752.peg.1256

3. beta-D-Glucose 6-phosphate ketol-isomerase, EC 5.3.1.9
   beta-D-glucose 6-phosphate <-> D-Fructose 6-phosphate  (cytosol)
   Genes: g.2752.peg.1256

4. Phosphofructokinase, EC 2.7.1.11
   ATP + D-Fructose 6-phosphate -> ADP + D-Fructose 1,6-bisphosphate + H+  (cytosol)
   Genes: 645127.4.peg.1285

5. Fructose-Bisphosphate Aldolase, EC 4.1.2.13
   D-Fructose 1,6-bisphosphate <-> Dihydroxyacetone phosphate + Glyceraldehyde 3-phosphate  (cytosol)
   Genes: 645127.4.peg.804

6. Triose-Phosphate Isomerase, EC 5.3.1.1
   Dihydroxyacetone phosphate <-> Glyceraldehyde 3-phosphate  (cytosol)
   Genes: 645127.4.peg.997

7. Glyceraldehyde-3-Phosphate Dehydrogenase, EC 1.2.1.12, 1.2.1.59
   Glyceraldehyde 3-phosphate + NAD+ + phosphate <-> 3-Phospho-D-glyceroyl phosphate + H+ + NADH  (cytosol)
   Genes: 645127.4.peg.999

8. Acylphosphatase, EC 3.6.1.7
   3-Phospho-D-glyceroyl phosphate + H2O -> 3-Phospho-D-glycerate + H+ + phosphate  (cytosol)
   Genes: g.2752.peg.358

9. Phosphoglycerate Kinase, EC 2.7.2.3
   3-Phospho-D-glycerate + ATP <-> 3-Phospho-D-glyceroyl phosphate + ADP  (cytosol)
   Genes: 645127.4.peg.998

10. Diphosphoglyceromutase, EC 5.4.2.4
   3-Phospho-D-glyceroyl phosphate <-> 2,3-bisphosphonato-D-glycerate(5-) + H+  (cytosol)
   Genes: g.2752.peg.37

11. D-Glyceraldehyde-3-phosphate:NADP+ oxidoreductase(phosphorylating)
   Glyceraldehyde 3-phosphate + NADP+ + phosphate <-> 3-Phospho-D-glyceroyl phosphate + H+ + NADPH  (cytosol)
   Genes: g.2752.peg.704 or g.2752.peg.844 or g.2752.peg.222

12. Phosphoglycerate Mutase, EC 5.4.2.1, 5.4.2.11, 5.4.2.12
   D-Glycerate 2-phosphate <-> 3-Phospho-D-glycerate  (cytosol)
   Genes: 645127.4.peg.1982 or 645127.4.peg.709

13. Fructose-Bisphosphatase, EC 3.1.3.11
   D-Fructose 1,6-bisphosphate + H2O -> D-Fructose 6-phosphate + phosphate  (cytosol)
   Genes: 645127.4.peg.600

14. Glucose-6-Phosphate Isomerase, EC 5.3.1.9
   D-Glucose 6-phosphate <-> D-Fructose 6-phosphate  (cytosol)
   Genes: 645127.4.peg.484

15. phosphoglucomutase
   beta D-Glucose 1-phosphate <-> beta-D-glucose 6-phosphate  (cytosol)
   Genes: g.2752.peg.1700 or g.2752.peg.1700

16. Phosphoglucomutase, EC 5.4.2.2, 5.4.2.5, 5.4.2.8
   D-Glucose 1-phosphate <-> D-Glucose 6-phosphate  (cytosol)
   Genes: g.2752.peg.742 or g.2752.peg.1700

17. Salicin 6 phosphate glucohydrolase
   H2O + Salicin 6-phosphate -> 2-(Hydroxymethyl)phenol + beta-D-glucose 6-phosphate  (cytosol)
   Genes: g.2752.peg.3 or g.2752.peg.3

18. Arbutin 6-phosphate glucohydrolase, EC 3.2.1.86
   Arbutin 6-phosphate + H2O -> D-Glucose 6-phosphate + Hydroquinone  (cytosol)
   Genes: g.2752.peg.3

19. Arbutin 6-phosphate glucohydrolase
   Arbutin 6-phosphate + H2O -> beta-D-glucose 6-phosphate + Hydroquinone  (cytosol)
   Genes: g.2752.peg.3 or g.2752.peg.3

20. Aldehyde Dehydrogenase (Acetaldehyde, NAD), EC 1.2.1.3, 1.2.1.5
   acetaldehyde + H2O + NAD+ -> acetate + 2 H+ + NADH  (cytosol)
   Genes: g.2752.peg.1609

21. 6-phospho-beta-glucosidase
   6-Phospho-beta-D-glucosyl-(1,4)-D-glucose + H2O -> D-Glucose 6-phosphate + D-glucose  (cytosol)
   Genes: g.2752.peg.3 or g.2752.peg.3

22. Polyphosphate glucokinase (EC 2.7.1.63)
   D-glucose + triphosphate(5-) -> D-Glucose 6-phosphate + H+ + Diphosphate  (cytosol)
   Genes: 645127.4.peg.1093

23. Hexokinase (D-Glucose:ATP), EC 2.7.1.1, 2.7.1.2
   ATP + D-glucose -> ADP + D-Glucose 6-phosphate + H+  (cytosol)

24. Enolase, EC 4.2.1.11
   D-Glycerate 2-phosphate <-> H2O + Phosphoenolpyruvate  (cytosol)
   Genes: 645127.4.peg.566

25. Pyruvate Kinase, EC 2.7.1.40
   ADP + H+ + Phosphoenolpyruvate -> ATP + pyruvate  (cytosol)
   Genes: g.2752.peg.2190

26. L-Lactate Dehydrogenase, EC 1.1.1.27
   (S)-lactate + NAD+ <-> H+ + NADH + pyruvate  (cytosol)
   Genes: (g.2752.peg.944 or g.2752.peg.200 or g.2752.peg.140) or (g.2752.peg.140 or g.2752.peg.200 or g.2752.peg.944)

27. pyruvate dehydrogenase (lipoamide), EC 1.2.4.1
   H+ + lipoamide + pyruvate -> S-Acetyldihydrolipoamide + CO2  (cytosol)

28. pyruvate dehydrogenase (dihydrolipoamide) reversible, EC 2.3.1.12, 2.3.1.168
   S-Acetyldihydrolipoamide + CoA <-> Acetyl-CoA + dihydrolipoamide  (cytosol)
   Genes: g.2752.peg.994

29. pyruvate dehydrogenase (dihydrolipoamide dehydrogenase)
   dihydrolipoamide + NAD+ -> H+ + lipoamide + NADH  (cytosol)
   Genes: g.2752.peg.1485 or g.2752.peg.791

30. fructose-1-phosphate kinase, EC 2.7.1.56
   ATP + D-Fructose 1-phosphate -> ADP + D-Fructose 1,6-bisphosphate + H+  (cytosol)
   Genes: 645127.4.peg.1124

31. glucose-1-phosphate adenylyltransferase, EC 2.7.7.27
   ATP + D-Glucose 1-phosphate + H+ -> ADP alpha-D-glucoside(2-) + Diphosphate  (cytosol)
   Genes: g.2752.peg.1552 and unknown gene

32. Phosphoenolpyruvate Carboxykinase (GTP)
   GTP + Oxaloacetate -> CO2 + GDP + Phosphoenolpyruvate  (cytosol)
   Genes: 645127.4.peg.263

33. Phosphofructokinase, EC 2.7.1.11, 2.7.1.144, 2.7.1.56
   ATP + D-Tagatose 6-phosphate -> ADP + H+ + D-Tagatose 1,6-biphosphate  (cytosol)
   Genes: (g.2752.peg.865 and unknown gene) or g.2752.peg.674 or g.2752.peg.1902

34. Thiamin diphosphate carboxylase
   acetaldehyde + Thiamine diphosphate <-> Hydroxy ethyl Thiamin diphosphate  (cytosol)
   Genes: g.2752.peg.1888 or g.2752.peg.1888

Genes: g.2752.peg.3, g.2752.peg.358, g.2752.peg.1609, g.2752.peg.37, 645127.4.peg.566, 645127.4.peg.804, 645127.4.peg.600, 645127.4.peg.1124, g.2752.peg.1256, 645127.4.peg.999, g.2752.peg.704, g.2752.peg.844, g.2752.peg.222, g.2752.peg.1552, 645127.4.peg.1093, g.2752.peg.944, g.2752.peg.200, g.2752.peg.140, g.2752.peg.994, g.2752.peg.1485, g.2752.peg.791, 645127.4.peg.263, 645127.4.peg.1285, g.2752.peg.865, g.2752.peg.674, g.2752.peg.1902, 645127.4.peg.484, 645127.4.peg.998, 645127.4.peg.1982, 645127.4.peg.709, g.2752.peg.742, g.2752.peg.1700, g.2752.peg.2190, g.2752.peg.1888, 645127.4.peg.997

Subsystem: Glycolysis/gluconeogenesis